Aminosugar metabolism in Escherichia coli KTE211
Subsystem of AGORA2 Escherichia coli KTE211, a genome-scale metabolic model of Escherichia coli KTE211, version 2.01. It holds 19 reactions and 38 genes.

1. N-Acetylneuraminate lyase (ACNML), EC 4.1.3.3
   N-acetylneuraminate -> N-acetyl-D-mannosamine + Pyruvate  (cytosol)
   Genes: (WP_001149834.1 or A15W_RS04410 or WP_000224714.1 or A15W_RS05925) or (WP_000224714.1 or A15W_RS05925 or A15W_RS04410 or WP_001149834.1)

2. N-Acetyl-D-Mannosamine Kinase (AMANK), EC 2.7.1.60
   N-acetyl-D-mannosamine + ATP -> N-acetyl-D-mannosamine 6-phosphate(2-) + ADP + H+  (cytosol)
   Genes: A15W_RS04425 or WP_000209057.1 or WP_000629094.1 or A15W_RS05930

3. N-acetylmannosamine 6-phosphate epimerase (AMANAPEr), EC 5.1.3.9
   N-acetyl-D-mannosamine 6-phosphate(2-) <-> N-acetyl-D-glucosamine 6-phosphate(2-)  (cytosol)
   Genes: WP_000859648.1 or A15W_RS21330 or A15W_RS04420

4. Phosphoacetylglucosamine Mutase (ACGAMPM), EC 5.4.2.3
   N-acetyl-D-glucosamine 6-phosphate(2-) <-> N-Acetyl-D-glucosamine 1-phosphate  (cytosol)
   Genes: A15W_RS20655 or WP_000816471.1 or WP_000090646.1

5. UDP-N-Acetylglucosamine Diphosphorylase (UAGDP), EC 2.7.7.23
   N-Acetyl-D-glucosamine 1-phosphate + H+ + UTP -> Diphosphate + UDP-N-acetyl-alpha-D-glucosamine(2-)  (cytosol)
   Genes: 1181757.3.4555_5_4.peg

6. UDP-N-acetylglucosamine 2-epimerase (UAG2E), EC 5.1.3.14
   UDP-N-acetyl-alpha-D-glucosamine(2-) <-> UDP-N-acetyl-D-mannosamine  (cytosol)
   Genes: WP_000866670.1 or A15W_RS01320

7. UDP-N-acetyl-D-mannosamine oxidoreductase (UACMAMO), EC 1.1.1.336
   H2O + 2 NAD+ + UDP-N-acetyl-D-mannosamine -> 3 H+ + 2 NADH + UDP-N-acetyl-D-mannosaminouronate  (cytosol)
   Genes: A15W_RS01315 or WP_000006608.1

8. UDP-N-acetyl-D-glucosamine 2-epimerase (Hydrolysis) (UAG2EMA), EC 3.2.1.183, 5.1.3.14, 5.1.3.7
   H2O + UDP-N-acetyl-alpha-D-glucosamine(2-) <-> N-acetyl-D-mannosamine + H+ + UDP  (cytosol)
   Genes: A15W_RS01320 or WP_000866670.1

9. N-Acetyl-D-mannosamine 6-phosphate hydrolase (AMAPH)
   N-acetyl-D-mannosamine + phosphate <-> N-acetyl-D-mannosamine 6-phosphate(2-) + H2O  (cytosol)
   Genes: WP_001296149.1

10. UDP-N-Acetylglucosamine 4-Epimerase (UAG4E), EC 5.1.3.7
   UDP-N-acetyl-alpha-D-glucosamine(2-) <-> UDP-N-acetyl-D-galactosamine(2-)  (cytosol)
   Genes: A15W_RS16405 or (A15W_RS16405 or WP_001265440.1)

11. UDP-N-acetylglucosamine acyltransferase (UAGAAT), EC 2.3.1.129
   (R)-3-Hydroxytetradecanoyl-[acyl-carrier protein] + UDP-N-acetyl-alpha-D-glucosamine(2-) <-> acyl carrier protein + UDP-3-O-(3-hydroxytetradecanoyl)-N-acetylglucosamine  (cytosol)
   Genes: A15W_RS19615 or WP_000565966.1

12. UDP-N-acetylglucosamine 1-carboxyvinyltransferase (EC 2.5.1.7) (UAGCVT_r)
   Phosphoenolpyruvate + UDP-N-acetyl-alpha-D-glucosamine(2-) <-> phosphate + UDP-N-acetyl-3-O-(1-carboxyvinyl)-D-glucosamine  (cytosol)
   Genes: A15W_RS04555 or WP_000357259.1

13. N-Acetylglucosamine-6-Phosphate Deacetylase (AGDC), EC 3.5.1.25
   N-acetyl-D-glucosamine 6-phosphate(2-) + H2O -> Acetate + D-Glucosamine 6-phosphate  (cytosol)
   Genes: A15W_RS16820 or WP_001296436.1 or WP_000271154.1

14. Glucosamine-6-Phosphate Deaminase (G6PDA), EC 3.5.99.6
   D-Glucosamine 6-phosphate + H2O -> D-Fructose 6-phosphate + Ammonium  (cytosol)
   Genes: WP_000766877.1 or A15W_RS16815 or WP_001237072.1

15. Glutamine-Fructose-6-Phosphate Transaminase (GF6PTA), EC 2.6.1.16
   D-Fructose 6-phosphate + L-glutamine -> D-Glucosamine 6-phosphate + L-glutamate  (cytosol)
   Genes: 1181757.3.4554.peg

16. Hexosaminidase (AHEXASE3), EC 3.2.1.52
   N,N-diacetylchitobiose + H2O <-> 2 N-acetyl-D-glucosamine  (cytosol)
   Genes: WP_000529298.1

17. UDPglucosamine 4-epimerase (G4E)
   UDP-glucosamine <-> UDP-galactosamine  (cytosol)
   Genes: A15W_RS16405 or WP_001265440.1

18. Hexokinase (D-Glucosamine:ATP) (HEX10), EC 2.7.1.1, 2.7.1.8
   ATP + D-Glucosamine -> ADP + D-Glucosamine 6-phosphate + H+  (cytosol)
   Genes: WP_001207098.1 or A15W_RS09760

19. UDPgalactopyranose mutase (UDPGALM), EC 5.4.99.9
   UDP-D-galactose(2-) -> UDP-D-galacto-1,4-furanose  (cytosol)
   Genes: WP_000272486.1 or A15W_RS10365

Genes: A15W_RS20655, WP_000816471.1, WP_000090646.1, WP_001149834.1, A15W_RS04410, WP_000224714.1, A15W_RS05925, A15W_RS16820, WP_001296436.1, WP_000271154.1, WP_000529298.1, WP_000859648.1, A15W_RS21330, A15W_RS04420, A15W_RS04425, WP_000209057.1, WP_000629094.1, A15W_RS05930, WP_001296149.1, A15W_RS16405, WP_001265440.1, WP_000766877.1, A15W_RS16815, WP_001237072.1, 1181757.3.4554.peg, WP_001207098.1, A15W_RS09760, A15W_RS01315, WP_000006608.1, WP_000866670.1, A15W_RS01320, A15W_RS19615, WP_000565966.1, A15W_RS04555, WP_000357259.1, 1181757.3.4555_5_4.peg, WP_000272486.1, A15W_RS10365